One subsystem of Stanieria-Cyanosphaera (paromita98/RECONSTRUCTION-OF-GENOME-SCALE-METABOLIC-MODEL), a genome-scale metabolic model of Stanieria cyanosphaera: 9 reactions.

reaction | equation | compartment | EC | gene rule | PMID
S-Adenosyl-L-methionine:catechol O-methyltransferase | S-Adenosyl-L-methionine + Catechol ⇌ H+ + S-Adenosyl-homocysteine + Guaiacol | cytosol | 2.1.1.6 | - | -
S-Adenosyl-L-methionine:catechol O-methyltransferase | S-Adenosyl-L-methionine + Arterenol ⇌ H+ + S-Adenosyl-homocysteine + L-Normetanephrine | cytosol | 2.1.1.6 | - | -
S-Adenosyl-L-methionine:catechol O-methyltransferase | S-Adenosyl-L-methionine + L-Adrenaline ⇌ H+ + S-Adenosyl-homocysteine + L-Metanephrine | cytosol | 2.1.1.6 | - | -
S-Adenosyl-L-methionine:catechol O-methyltransferase | S-Adenosyl-L-methionine + Homoprotocatechuate ⇌ H+ + S-Adenosyl-homocysteine + Homovanillate | cytosol | 2.1.1.6 | - | -
S-Adenosyl-L-methionine:catechol O-methyltransferase | S-Adenosyl-L-methionine + Dopamine ⇌ H+ + S-Adenosyl-homocysteine + 3-Methoxytyramine | cytosol | 2.1.1.6 | - | -
S-adenosyl-L-methionine:2-Hydroxyestrone O-methyltransferase | S-Adenosyl-L-methionine + 2-Hydroxyestrone ⇌ H+ + S-Adenosyl-homocysteine + 2-Methoxyestrone | cytosol | 2.1.1.6 | - | -
rxn03260 | S-Adenosyl-L-methionine + 2-OH-Estradiol ⇌ H+ + S-Adenosyl-homocysteine + 2-Methoxyestradiol-17beta | cytosol | 2.1.1.6 | - | -
S-Adenosyl-L-methionine:catechol O-methyltransferase | S-Adenosyl-L-methionine + 3,4-Dihydroxyphenylethyleneglycol ⇌ H+ + S-Adenosyl-homocysteine + 3-Methoxy-4-hydroxyphenylethyleneglycol | cytosol | 2.1.1.6 | - | -
S-Adenosyl-L-methionine:catechol O-methyltransferase | S-Adenosyl-L-methionine + Dihydroxymandelic acid ⇌ H+ + S-Adenosyl-homocysteine + Vanillylmandelic acid | cytosol | 2.1.1.6 | - | -

Subsystem: guaiacol biosynthesis